One subsystem of blankName (QuantitativeBiology/ai-hackathon-humangem), a genome-scale metabolic model of Homo sapiens: 441 reactions and 70 genes (part 3 of 3).

- 3(S)-hydroxy-tetracosa-12,15,18,21-all-cis-tetraenoyl-CoA ⇌ H2O + 2-trans-9,12,15,18-all-cis-tetracosapentaenoyl-CoA in the endoplasmic reticulum. MAR03479, encoded by ELOVL1. PMID 10970790.
- H+ + NADPH + 2-trans-9,12,15,18-all-cis-tetracosapentaenoyl-CoA ⇌ (9Z,12Z,15Z,18Z)-tetracosatetraenoyl-CoA + NADP+ in the endoplasmic reticulum. MAR03442, encoded by ELOVL1. PMID 10970790.
- 3(S)-hydroxy-tetracosa-12,15,18,21-all-cis-tetraenoyl-CoA ⇌ H2O + trans,cis,cis,cis,cis-2,12,15,18,21-tetracosapentaenoyl-CoA in the endoplasmic reticulum. MAR03535, encoded by ELOVL1. PMID 10970790.
- H+ + NADPH + trans,cis,cis,cis,cis-2,12,15,18,21-tetracosapentaenoyl-CoA ⇌ 12,15,18,21-tetracosatetraenoyl-CoA + NADP+ in the endoplasmic reticulum. MAR03507, encoded by ELOVL1. PMID 10970790.
- (5Z,8Z,11Z,14Z,17Z)-eicosapentaenoyl-CoA + H+ + malonyl-CoA → CO2 + CoA + 3-oxo-docosa-7,10,13,16,19-all-cis-pentaenoyl-CoA in the endoplasmic reticulum. MAR03404 (EC 1.2.1.48), encoded by ELOVL5 or ELOVL1 or ELOVL6 or ELOVL2. PMID 10970790.
- H+ + NADPH + 3-oxo-docosa-7,10,13,16,19-all-cis-pentaenoyl-CoA ⇌ NADP+ + 3(S)-hydroxy-docosa-7,10,13,16,19-all-cis-pentaenoyl-CoA in the endoplasmic reticulum. MAR03405 (EC 6.2.1.24), encoded by ELOVL1. PMID 10970790.
- 3(S)-hydroxy-docosa-7,10,13,16,19-all-cis-pentaenoyl-CoA ⇌ H2O + 2-trans-7,10,13,16,19-all-cis-docosahexaenoyl-CoA in the endoplasmic reticulum. MAR03410 (EC 1.2.1.48), encoded by ELOVL1. PMID 10970790.
- H+ + NADPH + 2-trans-7,10,13,16,19-all-cis-docosahexaenoyl-CoA ⇌ (7Z,10Z,13Z,16Z,19Z)-docosapentaenoyl-CoA + NADP+ in the endoplasmic reticulum. MAR03403 (EC 1.14.11.18), encoded by ELOVL1. PMID 10970790.
- (7Z,10Z,13Z,16Z,19Z)-docosapentaenoyl-CoA + H+ + malonyl-CoA → CO2 + CoA + 3-oxo-all-cis-6,9,12,15,18-tetracosapentaenoyl-CoA in the endoplasmic reticulum. MAR03415 (EC 1.1.1.35), encoded by ELOVL5 or ELOVL1 or ELOVL6 or ELOVL2. PMID 10970790.
- H+ + NADPH + 3-oxo-all-cis-6,9,12,15,18-tetracosapentaenoyl-CoA ⇌ NADP+ + 3(S)-hydroxy-tetracosa-9,12,15,18,21-all-cis-pentaenoyl-CoA in the endoplasmic reticulum. MAR03417 (EC 1.3.3.6), encoded by ELOVL1. PMID 10970790.
- 3(S)-hydroxy-tetracosa-9,12,15,18,21-all-cis-pentaenoyl-CoA ⇌ H2O + 2-trans-9,12,15,18,21-all-cis-tetracosahexaenoyl-CoA in the endoplasmic reticulum. MAR03418 (EC 4.2.1.17), encoded by ELOVL1. PMID 10970790.
- H+ + NADPH + 2-trans-9,12,15,18,21-all-cis-tetracosahexaenoyl-CoA ⇌ NADP+ + Tetracosa-9,12,15,18,21-All-Cis-Pentaenoyl Coenzyme A in the endoplasmic reticulum. MAR03412, encoded by ELOVL1. PMID 10970790.
- (4Z,7Z,10Z,13Z,16Z,19Z)-docosahexaenoyl-CoA + 3 H+ + NADPH ⇌ (7Z,10Z,13Z,16Z)-docosatetraenoyl-CoA + NADP+ in the cytosol. MAR03437, no gene assigned. PMID 10970790.
- (7Z,10Z,13Z,16Z)-docosatetraenoyl-CoA + malonyl-CoA → CO2 + CoA + H+ + 3-oxo-all-cis-6,9,12,15,18-tetracosapentaenoyl-CoA in the cytosol. MAR03439, encoded by ELOVL5 or ELOVL4 or ELOVL6 or ELOVL2. PMID 10970790.
- (4Z,7Z,10Z,13Z,16Z,19Z)-docosahexaenoyl-CoA + 3 H+ + NADPH ⇌ (7Z,10Z,13Z,16Z)-docosatetraenoyl-CoA + NADP+ in the endoplasmic reticulum. MAR03438, encoded by ELOVL1. PMID 10970790.
- (7Z,10Z,13Z,16Z)-docosatetraenoyl-CoA + malonyl-CoA → CO2 + CoA + H+ + 3-oxo-all-cis-6,9,12,15,18-tetracosapentaenoyl-CoA in the endoplasmic reticulum. MAR03440 (EC 1.1.1.50), encoded by ELOVL5 or ELOVL1 or ELOVL6 or ELOVL2. PMID 10970790.
- arachidonyl-CoA + H+ + malonyl-CoA → CO2 + CoA + 3-oxo-docosa-7,10,13,16-all-cis-tetraenoyl-CoA in the endoplasmic reticulum. MAR03443 (EC 1.1.1.145), encoded by ELOVL5 or ELOVL1 or ELOVL6 or ELOVL2. PMID 10970790.
- H+ + NADPH + 3-oxo-docosa-7,10,13,16-all-cis-tetraenoyl-CoA ⇌ NADP+ + 3(S)-hydroxy-docosa-7,10,13,16-all-cis-tetraenoyl-CoA in the endoplasmic reticulum. MAR03451, encoded by ELOVL1. PMID 10970790.
- 3(S)-hydroxy-docosa-7,10,13,16-all-cis-tetraenoyl-CoA ⇌ H2O + (2E,7Z,10Z,13Z,16Z)-docosapentaenoyl-CoA in the endoplasmic reticulum. MAR03465, encoded by ELOVL1. PMID 10970790.
- H+ + linoleoyl-CoA + malonyl-CoA → CO2 + CoA + 3-oxoeicosa-cis,cis-11,14-dienoyl-CoA in the endoplasmic reticulum. MAR03485, encoded by ELOVL5 or ELOVL1 or ELOVL6 or ELOVL2. PMID 10970790.
- H+ + NADPH + 3-oxoeicosa-cis,cis-11,14-dienoyl-CoA ⇌ NADP+ + (3S)-hydroxy-eicosa-cis,cis-11,14-dienoyl-CoA in the endoplasmic reticulum. MAR03487, encoded by ELOVL1. PMID 10970790.
- (3S)-hydroxy-eicosa-cis,cis-11,14-dienoyl-CoA ⇌ H2O + trans,cis,cis-2,11,14-eicosatrienoyl-CoA in the endoplasmic reticulum. MAR03490, encoded by ELOVL1. PMID 10970790.
- H+ + NADPH + trans,cis,cis-2,11,14-eicosatrienoyl-CoA ⇌ (11Z,14Z)-eicosadienoyl-CoA + NADP+ in the endoplasmic reticulum. MAR03492, encoded by ELOVL1. PMID 10970790.
- 3alpha,7alpha,12alpha-trihydroxy-5beta-cholest-24-enoyl-CoA + H2O ⇌ 24(R),25(R)-Varanoyl Coenzyme A in the peroxisome. Enoyl Coenzyme A Hydratase (EC 4.2.1.17), encoded by EHHADH. PMID 10709654.
- NAD+ + 24(R),25(R)-Varanoyl Coenzyme A ⇌ 3alpha,7alpha,12alpha-trihydroxy-5beta-24-oxocholestanoyl-CoA + H+ + NADH in the peroxisome. 3-Hydroxyacyl Coenzyme A Dehydrogenase (EC 1.1.1.35), encoded by EHHADH or HSD17B4. PMID 10709654.
- NAD+ + 24(R),25(R)-Varanoyl Coenzyme A ⇌ H+ + NADH + 24-Oxo-25(R)-Trihydroxycoprostanoyl Coenzyme A in the cytosol. 3-Hydroxyacyl Coenzyme A Dehydrogenase (EC 1.1.1.35), no gene assigned. PMID 10709654.
- FAD + Cis-6-Dodecenoyl Coenzyme A → FADH2 + trans,cis-lauro-2,6-dienoyl-CoA in the peroxisome. Acyl Coenzyme A Oxidase (EC 1.3.3.6), encoded by ACOX3 or ACOX1 or ACOX2. PMID 11356164, 7775433.
- 4-cis-decenoyl-CoA + O2 → 2-trans-4-cis-decadienoyl-CoA + H2O2 in the mitochondria. Acyl Coenzyme A Oxidase (EC 1.3.3.6), encoded by ACOX1. PMID 11356164, 7775433.
- 2-trans-4-cis-decadienoyl-CoA + H+ + NADPH → NADP+ + trans-3-decenoyl-CoA in the mitochondria. Reduction (C10:2->C10:1), Mitochondrial, encoded by DECR1. PMID 7818482.
- tiglyl-CoA [mitochondria] ⇌ tiglyl-CoA [cytosol]. Transport of 2-Methylcrotonoyl Coenzyme A into Cytosol, encoded by DBI. PMID 20511713, 11859412, 16908521, 8001684.
- (R)-3-hydroxybutanoyl-CoA [mitochondria] ⇌ (R)-3-hydroxybutanoyl-CoA [cytosol]. Transport of (R)-3-Hydroxybutanoyl Coenzyme A into Cytosol, encoded by DBI. PMID 20511713, 11859412, 16908521, 8001684.
- decanoic acid [cytosol] ⇌ decanoic acid [endoplasmic reticulum]. Transport of Decanoate (N-C10:0) into the E.R. by Diffusion, no gene assigned. PMID 20086080, 16829065, 19801636, 10446294.
- H+ + NADPH + O2 + decanoic acid → H2O + NADP+ + W-Hydroxydecanoicacid in the endoplasmic reticulum. Fatty Acid Omega Oxidation (Mc10->W-Ohmc10), Endoplasmatic Reticulum, encoded by CYP4F2 and CYP4F3. PMID 8596483.
- W-Hydroxydecanoicacid [endoplasmic reticulum] ⇌ W-Hydroxydecanoicacid [cytosol]. Transport of W-Hydroxydecanoic Acid by Diffusion, no gene assigned. PMID 10331655, 11478366.
- H2O + 2 NAD+ + W-Hydroxydecanoicacid → 3 H+ + 2 NADH + Sebacicacid in the cytosol. Fatty Acid Omega Oxidation (W-Ohmc10->Dc10), encoded by ALDH3A2 and ADH5.
- ATP + CoA + Sebacicacid → AMP + PPi + Sebacoyl Coenzyme A in the cytosol. Activation of Sebacic Acidd, no gene assigned. PMID 16103133.
- Sebacicacid [peroxisome] ⇌ Sebacicacid [cytosol]. Transport of Sebacic Acid into Cytosol (Diffusion), no gene assigned. PMID 20086080, 16829065, 19801636, 10446294.
- ATP [cytosol] + cis-erucic acid [extracellular] + CoA [cytosol] → AMP [cytosol] + PPi [cytosol] + 13-Docosenoyl Coenzyme A [cytosol]. Absorption Or Uptake of 13-Docosenoic Acid into Cells, encoded by SLC27A5 or SLC27A6 or SLC27A1 or SLC27A2 or SLC27A3 or SLC27A4. PMID 16868315, 17901542, 16357361, 17495600.
- behenic acid [cytosol] ⇌ behenic acid [endoplasmic reticulum]. Transport of Docosanoic Acid by Diffusion, no gene assigned. PMID 10331655, 11478365.
- behenic acid + 2 H+ + 3 NADPH + 3 O2 → 4 H2O + 3 NADP+ + Docosanedioicacid in the endoplasmic reticulum. Fatty Acid Omega Oxidation by Hydroxylases (C22->C22Dc), Endoplasmatic Reticulum, encoded by CYP4F2 and CYP4F3. PMID 15716582, 19783438.
- Docosanedioicacid [endoplasmic reticulum] ⇌ Docosanedioicacid [cytosol]. Transport of Docosanedioic Acid by Diffusion, no gene assigned. PMID 10331655, 11478366.
- Docosanedioicacid [cytosol] ⇌ Docosanedioicacid [extracellular]. Excretion of Docosanedioic Acid, no gene assigned. PMID 15716582.
- behenic acid + NADPH + O2 → H2O + NADP+ + W-Hydroxydocosanoicacid in the endoplasmic reticulum. Fatty Acid Omega Oxidation (C22->W-Ohc22), Endoplasmatic Reticulum, encoded by CYP4F2 and CYP4F3. PMID 15716582, 19783438.
- W-Hydroxydocosanoicacid [endoplasmic reticulum] ⇌ W-Hydroxydocosanoicacid [cytosol]. Transport of W-Hydroxydocosanoic Acid by Diffusion, no gene assigned. PMID 10331655, 11478366.
- H2O + 2 NAD+ + W-Hydroxydocosanoicacid → 2 H+ + 2 NADH + Docosanedioicacid in the cytosol. Fatty Acid Omega Oxidation (W-Ohc22->C22Dc), encoded by ALDH3A2 and ADH5. PMID 15716582.
- (2E)-decenoyl-CoA + CoA + H2O + NAD+ → acetyl-CoA + H+ + NADH + octanoyl-CoA in the peroxisome. Fatty Acid Beta Oxidation (C10:1->C8:0), Peroxisomal, encoded by ACAA1 and EHHADH and HSD17B4. PMID 20558530.
- (2E)-dodecenoyl-CoA + CoA + H2O + NAD+ → acetyl-CoA + decanoyl-CoA + H+ + NADH in the peroxisome. Fatty Acid Beta Xoidation (C12:1->C10), Peroxisomal, encoded by ACAA1 and EHHADH and HSD17B4. PMID 10709653, 11296696, 11330072, 16766224.
- H+ + NADPH + O2 + palmitate → H2O + NADP+ + 16-hydroxyhexadecanoic acid in the endoplasmic reticulum. Fatty Acid Omega Oxidation (C16->W-Ohc16), Endoplasmatic Reticulum, encoded by CYP4F2 and CYP4F3. PMID 4703570, 9827430, 15060085.
- 16-hydroxyhexadecanoic acid [endoplasmic reticulum] ⇌ 16-hydroxyhexadecanoic acid [cytosol]. Transport of W-Hydroxypalmitic Acid by Diffusion, no gene assigned. PMID 10331655, 11478366.
- 16-hydroxyhexadecanoic acid + H2O + 2 NAD+ → 3 H+ + 2 NADH + Hexadecanediocacid in the cytosol. Fatty Acid Omega Oxidation (W-Ohc16->C16Dc), encoded by ALDH3A2 and ADH5. PMID 15060085, 4062873.
- Hexadecanediocacid [cytosol] ⇌ Hexadecanediocacid [endoplasmic reticulum]. Transport of Hexadecanedioc Acid by Diffusion, no gene assigned. PMID 10331655, 11478366.
- ATP + CoA + Hexadecanediocacid → AMP + PPi + Hexadecanedioyl Coenzyme A in the endoplasmic reticulum. Fatty Acid Activation (C16Dc), Endoplasmatic Reticulum, encoded by ACSL5. PMID 15060085, 4062873.
- Hexadecanedioyl Coenzyme A [endoplasmic reticulum] ⇌ Hexadecanedioyl Coenzyme A [cytosol]. Transport of Hexadecanedioyl Coa, encoded by DBI. PMID 20511713, 11859412, 16908521, 8001684.
- Hexadecanedioyl Coenzyme A [endoplasmic reticulum] → Hexadecanedioyl Coenzyme A [peroxisome]. Transport of Hexadecanedioyl Coa, encoded by DBI. PMID 20511713, 11859412, 16908521, 8001684.
- CoA + FAD + H2O + NAD+ + Hexadecanedioyl Coenzyme A → acetyl-CoA + FADH2 + H+ + NADH + Tetradecanedioyl Coenzyme A in the peroxisome. Fatty Acid Beta Oxidation (C16Dc->C14Dc), Peroxisomal, encoded by ACAA1 and EHHADH and HSD17B4 and ACOX1. PMID 15060085, 9827430.
- CoA + FAD + H2O + NAD+ + Tetradecanedioyl Coenzyme A → acetyl-CoA + FADH2 + H+ + NADH + Dodecanedioyl Coenzyme A in the peroxisome. Fatty Acid Beta Oxidation (C14Dc->C12Dc), Peroxisomal, encoded by ACAA1 and EHHADH and HSD17B4 and ACOX1. PMID 15060085, 9827430, 12651823.
- H2O + Dodecanedioyl Coenzyme A → CoA + H+ + Dodecanedioic Acid in the peroxisome. Thioesterification of Dodecanedioyl Coenzyme A for Release into Cytosol, encoded by ACOT8. PMID 15007068, 18538142, 16141203.
- Dodecanedioic Acid [peroxisome] ⇌ Dodecanedioic Acid [cytosol]. Transport of Dodecanedioic Acid by Diffusion, no gene assigned. PMID 20086080, 16829065, 19801636, 10446294.
- ATP + CoA + Dodecanedioic Acid → AMP + PPi + Dodecanedioyl Coenzyme A in the cytosol. Activation of Dodecanedioic Acid, no gene assigned. PMID 16103133.
- CoA + FAD + H2O + NAD+ + Dodecanedioyl Coenzyme A → acetyl-CoA + FADH2 + H+ + NADH + Sebacoyl Coenzyme A in the peroxisome. Fatty Acid Beta Oxidation (C12Dc->C10Dc), Peroxisomal, encoded by ACAA1 and EHHADH and HSD17B4 and ACOX1. PMID 15060085, 9827430, 20543534.
- CoA + FAD + H2O + NAD+ + Sebacoyl Coenzyme A → acetyl-CoA + FADH2 + H+ + NADH + Suberyl Coenzyme A in the peroxisome. Fatty Acid Beta Oxidation (C10Dc->C8Dc), encoded by ACAA1 and EHHADH and HSD17B4 and ACOX1. PMID 15060085, 9827430.
- CoA + FAD + H2O + NAD+ + Suberyl Coenzyme A → acetyl-CoA + FADH2 + H+ + NADH + Adipoyl Coenzyme A in the peroxisome. Fatty Acid Beta Oxidation (C8Dc->C6Dc), Peroxisomal, encoded by ACAA1 and EHHADH and HSD17B4 and ACOX1. PMID 15060085, 9827430.
- L-carnitine + Adipoyl Coenzyme A ⇌ CoA + Adipoyl Carnitine in the peroxisome. Production of Adipoyl Carnitine, encoded by CROT. PMID 15060085, 18264800, 20560540.
- H2O + Adipoyl Coenzyme A → CoA + H+ + Adipic Acid in the peroxisome. Thioesterification of Adipoyl Coenzyme A for Release into Cytosol, encoded by ACOT8. PMID 15007068, 18538142, 16141203.
- Adipic Acid [peroxisome] ⇌ Adipic Acid [cytosol]. Transport into Cytosol (Diffusion), no gene assigned. PMID 20086080, 16829065, 19801636, 10446294.
- ATP + CoA + Adipic Acid → AMP + PPi + Adipoyl Coenzyme A in the cytosol. Activation of Adipic Acid for Formation of Adipoyl Carnitine, no gene assigned. PMID 16103133.
- CoA + FAD + H2O + NAD+ + Adipoyl Coenzyme A → acetyl-CoA + FADH2 + H+ + NADH + succinyl-CoA in the peroxisome. Fatty Acid Beta Oxidation (C6Dc->C4Dc), Peroxisomal, encoded by ACAA1 and EHHADH and HSD17B4 and ACOX1. PMID 15060085, 9827430.
- L-carnitine + succinyl-CoA ⇌ CoA + Succinyl Carnitine in the peroxisome. Production of Succinyl Carnitine, encoded by CROT. PMID 15060085, 18264800, 20560540.
- H2O + succinyl-CoA → CoA + H+ + succinate in the peroxisome. Thioesterification of Succinyl Coenzyme A for Release into Cytosol, encoded by ACOT8 or ACOT4. PMID 15007068, 18538142, 16141203.
- FAD + H2O + Adipoyl Coenzyme A → FADH2 + 3-Hydroxy-Adipoyl Coenzyme A in the peroxisome. Formation of 3-Hydroxy-Adipoyl Coa (EC 1.3.3.6, 4.2.1.17), encoded by (EHHADH and ACOX1) or (ECH1 and ACOX1). PMID 2739576. https://www.springer.com/gp/book/9789400957800
- H2O + 3-Hydroxy-Adipoyl Coenzyme A → CoA + H+ + 3-Hydroxy-Adipate in the peroxisome. Formation of 3-Hydroxy-Adipate, no gene assigned. PMID 2739576. https://www.springer.com/gp/book/9789400957800
- H2O + Suberyl Coenzyme A → CoA + H+ + Suberic Acid in the peroxisome. Thioesterification of Suberyl Coenzyme A for Release into Cytosol, encoded by ACOT8. PMID 15007068, 18538142, 16141203.
- Suberic Acid [peroxisome] ⇌ Suberic Acid [cytosol]. Transport of Suberic Acid into Cytosol (Diffusion), no gene assigned. PMID 20086080, 16829065, 19801636, 10446294.
- ATP + CoA + Suberic Acid → AMP + PPi + Suberyl Coenzyme A in the cytosol. Activation of Suberic Acid for Formation of Suberyl Carnitine, no gene assigned. PMID 16103133.
- L-carnitine + Suberyl Coenzyme A ⇌ CoA + Suberyl Carnitine in the peroxisome. Production of Suberyl Carnitine, encoded by CROT. PMID 15060085, 18264800, 20560540.
- FAD + H2O + Suberyl Coenzyme A → FADH2 + 3-Hydoxy-Suberyl Coenzyme A in the peroxisome. Formation of 3-Hydoxy-Suberyl Coa (EC 1.3.3.6, 4.2.1.17), encoded by (EHHADH and ACOX1) or (ECH1 and ACOX1).
- H2O + 3-Hydoxy-Suberyl Coenzyme A → CoA + H+ + 3-Hydoxy-Suberic Acid in the peroxisome. Formation of 3-Hydoxy-Suberic Acid, no gene assigned.
- L-carnitine + Sebacoyl Coenzyme A ⇌ CoA + Sebacoyl Carnitine in the peroxisome. Production of Sebacoyl Carnitine, encoded by CROT. PMID 15060085, 18264800, 20560540.
- H2O + Sebacoyl Coenzyme A → CoA + H+ + Sebacicacid in the peroxisome. Thioesterification of Sebacoylcoa for Release into Cytosol, encoded by ACOT8. PMID 15007068, 18538142, 16141203.
- FAD + H2O + Sebacoyl Coenzyme A → FADH2 + 3-Hydroxy-Sebacoyl Coenzyme A in the peroxisome. Formation of 3-Hydroxy-Sebacoyl Coa (EC 1.3.3.6, 4.2.1.17), encoded by (EHHADH and ACOX1) or (ECH1 and ACOX1). PMID 8295400, 14708889, 1444166.
- H2O + 3-Hydroxy-Sebacoyl Coenzyme A → CoA + H+ + 3-Hydroxy-Sebacic Acid in the peroxisome. Formation of 3-Hydroxy-Sebacic Acid, no gene assigned. PMID 8295400, 14708889, 1444166.
- L-carnitine + Dodecanedioyl Coenzyme A ⇌ CoA + Dodecanedioyl Carnitine in the peroxisome. Production of Dodecanedioyl Carnitine, encoded by CROT. PMID 15060085, 18264800, 20560540.
- CoA + FAD + H2O + heptadecanoyl-CoA + NAD+ → acetyl-CoA + FADH2 + H+ + NADH + pentadecanoyl-CoA in the mitochondria. Fatty Acid Beta Oxidation (C17->C15), Mitochondrial, encoded by ACADVL and HADHA and HADHB. PMID 18391478.
- 6 CoA + 6 FAD + 6 H2O + 6 NAD+ + pentadecanoyl-CoA → 6 acetyl-CoA + 6 FADH2 + 6 H+ + 6 NADH + propanoyl-CoA in the mitochondria. Beta Oxidation of Long Chain Fatty Acid (Odd Chain) (EC 1.3.99.3), encoded by ACADM or ACADS. PMID 2565344.
- CoA + FAD + H2O + NAD+ + pentadecanoyl-CoA → acetyl-CoA + FADH2 + H+ + NADH + tridecanoyl-CoA in the mitochondria. Fatty Acid Beta Oxidation (C15->C13), Mitochondrial, encoded by ACADVL and HADHA and HADHB. PMID 18391478.
- CoA + FAD + H2O + NAD+ + tridecanoyl-CoA → acetyl-CoA + FADH2 + H+ + NADH + undecanoyl-CoA in the mitochondria. Fatty Acid Beta Oxidation (C13->C11), Mitochondrial, encoded by ACADVL and HADHA and HADHB. PMID 18391478.
- CoA + FAD + H2O + NAD+ + undecanoyl-CoA → acetyl-CoA + FADH2 + H+ + NADH + nonanoyl-CoA in the mitochondria. Fatty Acid Beta Oxidation (C11->C9), Mitochondrial, encoded by ACADM and ECHS1 and HADH and ACAA2. PMID 18391478.
- CoA + FAD + H2O + NAD+ + nonanoyl-CoA → acetyl-CoA + FADH2 + H+ + heptanoyl-CoA + NADH in the mitochondria. Fatty Acid Beta Oxidation (C9->C7), Mitochondrial, encoded by ACADM and ECHS1 and HADH and ACAA2. PMID 18391478.
- CoA + FAD + H2O + heptanoyl-CoA + NAD+ → acetyl-CoA + FADH2 + H+ + NADH + pentanoyl-CoA in the mitochondria. Fatty Acid Beta Oxidation (C7->C5), Mitochondrial, encoded by ACADM and ECHS1 and HADH and ACAA2. PMID 18391478.
- CoA + FAD + H2O + NAD+ + pentanoyl-CoA → acetyl-CoA + FADH2 + H+ + NADH + propanoyl-CoA in the mitochondria. Fatty Acid Beta Oxidation (C5->C3), Mitochondrial, encoded by ACADS and ECHS1 and HADH and ACAA2. PMID 10200137.
- (4Z,7Z,10Z,13Z,16Z)-docosapentaenoyl-CoA + FAD → FADH2 + 2,4,7,10,13,16-Docosahexenoyl Coenzyme A in the mitochondria. Fatty Acid Beta Oxidation (C22:5->C22:6), Mitochondrial, encoded by ACADVL. PMID 17374501.
- H+ + NADPH + 2,4,7,10,13,16-Docosahexenoyl Coenzyme A → NADP+ + 3,7,10,13,16-Docosapentenoyl Coenzyme A in the mitochondria. Fatty Acid Beta Oxidation (C22:6->C22:5), Mitochondrial, encoded by DECR1. PMID 7818482.
- 3,7,10,13,16-Docosapentenoyl Coenzyme A → 2,7,10,13,16-Docosapentenoyl Coenzyme A in the mitochondria. Isomerization (C22:5), Mitochondrial, encoded by ECI1. PMID 15351645.
- CoA + H2O + NAD+ + 2,7,10,13,16-Docosapentenoyl Coenzyme A → acetyl-CoA + H+ + NADH + 5,8,11,14-Eicosatetraenoyl Coenzyme A in the mitochondria. Fatty Acid Beta Oxidation (C22:5->C20:4), Mitochondrial, encoded by HADHA and HADHB. PMID 20195903, 20490924, 17143551.
- CoA + FAD + H2O + NAD+ + 5,8,11,14-Eicosatetraenoyl Coenzyme A → acetyl-CoA + FADH2 + H+ + NADH + 3,6,9,12-Octadecatetraenoyl Coenzyme A in the mitochondria. Fatty Acid Beta Oxidation (C20:4->C18:4), Mitochondrial, encoded by ACADVL and HADHA and HADHB. PMID 20195903, 20490924, 17143551.
- 3,6,9,12-Octadecatetraenoyl Coenzyme A → 2,6,9,12-Octadecatetraenoyl Coenzyme A in the mitochondria. Isomerization of (C18:4), Mitochondrial, encoded by ECI1. PMID 15351645.
- CoA + H2O + NAD+ + 2,6,9,12-Octadecatetraenoyl Coenzyme A → (4Z,7Z,10Z)-hexadecatrienoyl-CoA + acetyl-CoA + H+ + NADH in the mitochondria. Fatty Acid Beta Oxidation (C18:4->C16:3), Mitochondrial, encoded by HADHA and HADHB. PMID 20195903, 20490924, 17143551.
- (4Z,7Z,10Z,13Z,16Z,19Z)-docosahexaenoyl-CoA + FAD → FADH2 + 2,4,7,10,13,16,19-Docosaheptenoyl Coenzyme A in the mitochondria. Fatty Acid Beta Oxidation (C22:6->C22:7), Mitochondrial, encoded by ACADVL. PMID 17374501.
- H+ + NADPH + 2,4,7,10,13,16,19-Docosaheptenoyl Coenzyme A → NADP+ + 3,7,10,13,16,19-Docosahexenoyl Coenzyme A in the mitochondria. Fatty Acid Beta Oxidation (C22:7->C22:6), Mitochondrial, encoded by DECR1. PMID 7818482.
- 3,7,10,13,16,19-Docosahexenoyl Coenzyme A → 2,7,10,13,16,19-Docosahexenoyl Coenzyme A in the mitochondria. Isomerization (C22:6), Mitochondrial, encoded by ECI1. PMID 15351645.
- CoA + H2O + NAD+ + 2,7,10,13,16,19-Docosahexenoyl Coenzyme A → acetyl-CoA + H+ + NADH + 5,8,11,14,17-Eicosapentenoyl Coenzyme A in the mitochondria. Fatty Acid Beta Oxidation (C22:6->C20:5), Mitochondrial, encoded by ACADVL and HADHA and HADHB. PMID 20195903, 20490924, 17143551.
- CoA + FAD + H2O + NAD+ + 5,8,11,14,17-Eicosapentenoyl Coenzyme A → acetyl-CoA + FADH2 + H+ + NADH + 3,6,9,12,15-Octadecapentenoyl Coenzyme A in the mitochondria. Fatty Acid Beta Oxidation (C20:5->C18:5), Mitochondrial, encoded by ACADVL and HADHA and HADHB. PMID 20195903, 20490924, 17143551.
- 3,6,9,12,15-Octadecapentenoyl Coenzyme A → 2,6,9,12,15-Octadecapentenoyl Coenzyme A in the mitochondria. Isomerization (C18:5), Mitochondrial, encoded by ECI1. PMID 15351645.
- CoA + H2O + NAD+ + 2,6,9,12,15-Octadecapentenoyl Coenzyme A → acetyl-CoA + H+ + NADH + 4,7,10,13-Hexadecatetraenoyl Coenzyme A in the mitochondria. Fatty Acid Beta Oxidation (C18:5->C16:4), Mitochondrial, encoded by ACADVL and HADHA and HADHB. PMID 20195903, 20490924, 17143551.
- H2O + 5,8,11,14,17-Eicosapentenoyl Coenzyme A → CoA + H+ + 5,8,11,14,17-Eicosapentenoic Acid in the mitochondria. Hydrolysis of 5, 8, 11, 14, 17-Eicosapentenoylcoa to 5, 8, 11, 14, 17-Eicosapentenoic Acid (EC 3.1.2.2), encoded by ACOT7 or ACOT8 or ACOT13 or ACOT2. PMID 11755680.
- (15Z)-tetracosenoyl-CoA + CoA + FAD + H2O + NAD+ → acetyl-CoA + FADH2 + H+ + NADH + 13-Docosenoyl Coenzyme A in the peroxisome. Fatty Acid Beta Oxidation (C24:1->C22:1), Peroxisomal, encoded by ACAA1 and EHHADH and HSD17B4 and ACOX1. PMID 20626744.
- CoA + FAD + H2O + NAD+ + 13-Docosenoyl Coenzyme A → acetyl-CoA + FADH2 + H+ + NADH + 11-Eicosenoyl Coenzyme A in the peroxisome. Fatty Acid Beta Oxidation (C22:1->C20:1), Peroxisomal, encoded by ACAA1 and EHHADH and HSD17B4 and ACOX1. PMID 20626744.
- CoA + FAD + H2O + NAD+ + 11-Eicosenoyl Coenzyme A → acetyl-CoA + FADH2 + H+ + NADH + 9-Octadecenoyl Coenzyme A in the peroxisome. Fatty Acid Beta Xoidation (C20:1->C18:1), Peroxisomal, encoded by ACAA1 and EHHADH and HSD17B4 and ACOX1. PMID 20626744, 3821403.
- CoA + FAD + H2O + NAD+ + 9-Octadecenoyl Coenzyme A → 7-hexadecenoyl-CoA + acetyl-CoA + FADH2 + H+ + NADH in the peroxisome. Fatty Acid Beta Xoidation (C18:1->C16:1), Peroxisomal, encoded by ACAA1 and EHHADH and HSD17B4 and ACOX1. PMID 10709653, 11296696, 11330072, 16766224, 3821403.
- 7-hexadecenoyl-CoA + CoA + FAD + H2O + NAD+ → 5-tetradecenoyl-CoA + acetyl-CoA + FADH2 + H+ + NADH in the peroxisome. Fatty Acid Beta Xoidation (C16:1->C14:1), Peroxisomal, encoded by ACAA1 and EHHADH and HSD17B4 and ACOX1. PMID 10709653, 11296696, 11330072, 16766224.
- 5-tetradecenoyl-CoA + CoA + FAD + H2O + NAD+ → (3Z)-dodecenoyl-CoA + acetyl-CoA + FADH2 + H+ + NADH in the peroxisome. Fatty Acid Beta Xoidation (C14:1->C12:1), Peroxisomal, encoded by ACAA1 and EHHADH and HSD17B4 and ACOX1. PMID 10709653, 11296696, 11330072, 16766224.
- 3-methylcrotonyl-CoA + H2O → 3-Hydroxyisovaleryl Coenzyme A in the mitochondria. Fatty Acid Beta Oxidation (C5->C5Oh), Mitochondrial, encoded by AUH. PMID 8582058.
- 3-Hydroxyisovaleryl Coenzyme A [mitochondria] ⇌ 3-Hydroxyisovaleryl Coenzyme A [cytosol]. Transport of 3-Hydroxyisovalerylcoa from Mitochondria into the Cytosol, encoded by DBI. PMID 20511713, 11859412, 16908521, 8001684.
- CoA + FAD + H2O + NAD+ + 4,8-Dimethylnonanoyl Coenzyme A → acetyl-CoA + FADH2 + H+ + NADH + 2,6-Dimethyl Heptanoyl Coenzyme A in the mitochondria. Fatty Acid Beta Oxidation (C9Br->C7Br), Mitochondrial, no gene assigned. PMID 9469587, 9714723, 11591435.
- (6Z,9Z)-octadecadienoyl-CoA + CoA + FAD + H2O + NAD+ → acetyl-CoA + FADH2 + H+ + NADH + Trans7,10-Hexadecadienoyl Coenzyme A in the mitochondria. Fatty Acid Beta Oxidation Trans (C18:2->C16:2), Mitochondrial, encoded by ACADVL and HADHA and HADHB. PMID 20195903, 20490924, 17143551.
- FAD + H2O + Trans7,10-Hexadecadienoyl Coenzyme A → FADH2 + 3-Hydroxy Trans7,10-Hexadecadienoyl Coenzyme A in the mitochondria. Fatty Acid Beta Oxidation (C16:2->C16:2Oh), Mitochondrial, encoded by ACADVL and HADHA. PMID 21281499.
- 3-Hydroxy Trans7,10-Hexadecadienoyl Coenzyme A [mitochondria] ⇌ 3-Hydroxy Trans7,10-Hexadecadienoyl Coenzyme A [cytosol]. Transport of 3-Hydroxy Trans7, 10-Hexadecadienoylcoa from Mitochondria into Cytosol, encoded by DBI. PMID 20511713, 11859412, 16908521, 8001684.
- CoA + FAD + H2O + NAD+ + Trans7,10-Hexadecadienoyl Coenzyme A → acetyl-CoA + FADH2 + H+ + NADH + Trans5,8Tetradecadienoyl Coenzyme A in the mitochondria. Fatty Acid Beta Oxidation Trans (C16:2->C14:2), Mitochondrial, encoded by ACADVL and HADHA and HADHB. PMID 20195903, 20490924, 17143551.
- FAD + H2O + Trans5,8Tetradecadienoyl Coenzyme A → FADH2 + 3-Hydroxy Trans5,8Tetradecadienoyl Coenzyme A in the mitochondria. Fatty Acid Beta Oxidation (C14:2->C14:2Oh), Mitochondrial, encoded by ACADVL and HADHA. PMID 21281499.
- 3-Hydroxy Trans5,8Tetradecadienoyl Coenzyme A [mitochondria] ⇌ 3-Hydroxy Trans5,8Tetradecadienoyl Coenzyme A [cytosol]. Transport of 3-Hydroxytetradeca Dienoyl Coenzyme A from Mitochondria into Cytosol, encoded by DBI. PMID 20511713, 11859412, 16908521, 8001684.
- CoA + FAD + H2O + NAD+ + Trans5,8Tetradecadienoyl Coenzyme A → acetyl-CoA + FADH2 + H+ + NADH + Trans3,6Dodecadienoyl Coenzyme A in the mitochondria. Fatty Acid Beta Oxidation Trans (C14:2->C12:2), Mitochondrial, encoded by ACADVL and HADHA and HADHB. PMID 20195903, 20490924, 17143551.
- Trans3,6Dodecadienoyl Coenzyme A → Trans2,6Dodecadienoyl Coenzyme A in the mitochondria. Isomerization Trans (C12:2), Mitochondrial, encoded by ECI1. PMID 15351645.
- CoA + H2O + NAD+ + Trans2,6Dodecadienoyl Coenzyme A → acetyl-CoA + H+ + NADH + Trans4Decenoyl Coenzyme A in the mitochondria. Fatty Acid Beta Oxidation Trans (C12:2->C10:1), Mitochondrial, encoded by ECHS1 and HADH and ACAA2. PMID 20195903, 20490924, 17143551.
- FAD + Trans4Decenoyl Coenzyme A → FADH2 + Cis2Trans4Decadienoyl Coenzyme A in the mitochondria. Fatty Acid Beta Oxidation Trans (C10:1->C10:2), Mitochondrial, encoded by ACADM. PMID 15337167.
- H+ + NADPH + Cis2Trans4Decadienoyl Coenzyme A → NADP+ + trans-3-decenoyl-CoA in the mitochondria. Fatty Acid Beta Oxidation Trans (C10:2->C10:1), Mitochondrial, encoded by DECR1. PMID 7818482.
- H2O + Trans7,10-Hexadecadienoyl Coenzyme A → CoA + H+ + 7Z,10Z-Hexadecadienoic Acid in the mitochondria. Hydrolysis of Trans7, 10-Hexadecadienoylcoa to 7Z, 10Z-Hexadecadienoic Acid (EC 3.1.2.2), encoded by ACOT7 or ACOT8 or ACOT13 or ACOT2. PMID 11755680.
- glutaryl-CoA [mitochondria] ⇌ glutaryl-CoA [cytosol]. Transport of Glutaryl Coenzyme A from Mitochondria into Cytosol, encoded by DBI. PMID 20511713, 11859412, 16908521, 8001684.
- (S)-hydroxydecanoyl-CoA [mitochondria] ⇌ (S)-hydroxydecanoyl-CoA [cytosol]. Transport of (S)-3-Hydroxydecanoyl Coenzyme A from Mitochondria into the Cytosol, encoded by DBI. PMID 20511713, 11859412, 16908521, 8001684.
- isovaleryl-CoA [mitochondria] → isovaleryl-CoA [cytosol]. Transport of Isovaleryl Coenzyme A from Mitochondria into Cytosol, encoded by DBI. PMID 20511713, 11859412, 16908521, 8001684.
- ATP [cytosol] + cis-vaccenic acid [extracellular] + CoA [cytosol] → AMP [cytosol] + PPi [cytosol] + 11-Octadecenoyl Coenzyme A [cytosol]. Uptake of Vaccenic Acid, encoded by SLC27A5 or SLC27A6 or SLC27A1 or SLC27A2 or SLC27A3 or SLC27A4. PMID 16868315, 17901542, 16357361, 17495600.
- ATP + CoA + succinate → AMP + PPi + succinyl-CoA in the cytosol. Activation of Succinate, no gene assigned. PMID 16103133.
- (11Z,14Z)-eicosadienoyl-CoA + H2O → CoA + H+ + Cis,Cis-11,14-Eicosadienoic Acid in the cytosol. Acylcoa Hydrolase, Cis, Cis-11, 14-Eicosadienoyl Coenzyme A (EC 3.1.2.2), no gene assigned.
- H2O + Tetradecadienoyl Coenzyme A → CoA + H+ + Cia-5,8, Tetradecadienoic Acid in the cytosol. Hydrolysis of Tetradecadienoyl Coenzyme A to Cis-5, 8-Tetradecadienoic Acid (EC 3.1.2.2), no gene assigned.
- H2O + Tetradecenoyl Coenzyme A (N-C14:1) → (9E)-tetradecenoic acid + CoA + H+ in the cytosol. Hydrolysis of Fatty Acyl Coenzyme A (14:1), encoded by ACOT1.
- H2O + hexanoyl-CoA → CoA + H+ + hexanoic acid in the cytosol. Hexanoyl-CoA hydrolase (EC 3.1.2.2), encoded by ACOT12. PMID 8371066. https://www.springer.com/gp/book/9789400957800
- H+ + hexanoic acid + NADPH + O2 → H2O + NADP+ + 5-Hydroxyhexanoic Acid in the cytosol. Formation of 5-Hydroxy-Hexanoate, no gene assigned. PMID 8371066. https://www.springer.com/gp/book/9789400957800
- H+ + NADPH + O2 + octanoic acid → H2O + NADP+ + 7-Hydroxy-Octanoate in the cytosol. Formation of 7-Hydroxy-Octanoate, no gene assigned. PMID 8799296, 2094705.
- butyryl-CoA + CO2 → H+ + Ethylmalonyl Coenzyme A in the cytosol. Formation of Ethylmalonyl Coa, no gene assigned. PMID 500826, 8283379, 22133302, 8725270.
- H2O + Ethylmalonyl Coenzyme A → CoA + H+ + Ethylmalonic Acid in the cytosol. Formation of Ethylmalonic Acid, no gene assigned. PMID 500826, 8283379, 22133302, 8725270.
- Ethylmalonyl Coenzyme A → Methyl-Succinyl Coenzyme A in the cytosol. Formation of Methyl-Succinyl Coa (EC 1.1.1.27), no gene assigned. PMID 8799296, 2094705.
- H2O + Methyl-Succinyl Coenzyme A → CoA + H+ + Methyl-Succinate in the cytosol. Formation of Methyl-Succinate, no gene assigned. PMID 8799296, 2094705.
- FAD + heptadecanoyl-CoA → FADH2 + Trans-Delta-2-Heptadecanoyl Coenzyme A in the mitochondria. Dehydrogenation of Heptadecanoyl Coa (EC 1.3.8.8), encoded by ACADL. Harpers illustrated Biochemistry (2009) 28th edition ISBN:9781282335806
- H2O + Trans-Delta-2-Heptadecanoyl Coenzyme A → CoA + H+ + Trans-Delta-2-Heptadecanoic Acid in the mitochondria. Hydrolysis of Heptadecenoyl Coa (EC 3.1.2.2), encoded by ACOT7 or ACOT8 or ACOT13 or ACOT2. PMID 11755680.
- H2O + trans,cis,cis-2,11,14-eicosatrienoyl-CoA → CoA + H+ + Trans,Cis,Cis-2,11,14-Eicosatrienoic Acid in the cytosol. Hydrolysis of Trans, Cis, Cis-2, 11, 14-Eicosatrienoyl Coenzyme A to Trans, Cis, Cis-2, 11, 14-Eicosatrienoic Acid (EC 3.1.2.2), encoded by ACOT7 or ACOT13 or ACOT11 or ACOT1. PMID 11755680.

Subsystem: Fatty acid oxidation